Cardiolipin Biosynthesis CL(11:0/15:0/18:0/21:0) (SMP0258780, PW260574)

Organism: Mus musculus
Category: Metabolite Pathway / Metabolic
Propagated by homology from PW186074

Description:
Cardiolipin (CL) is an important component of the inner mitochondrial membrane where it constitutes about 20% of the total lipid composition. It is essential for the optimal function of numerous enzymes that are involved in mitochondrial energy metabolism (Wikipedia). Cardiolipin biosynthesis occurs mainly in the mitochondria, but there also exists an alternative synthesis route for CDP-diacylglycerol that takes place in the endoplasmic reticulum. This second route may supplement this pathway. All membrane-localized enzymes are coloured dark green in the image. First, dihydroxyacetone phosphate (or glycerone phosphate) from glycolysis is used by the cytosolic enzyme glycerol-3-phosphate dehydrogenase [NAD(+)] to synthesize sn-glycerol 3-phosphate. Second, the mitochondrial outer membrane enzyme glycerol-3-phosphate acyltransferase esterifies an acyl-group to the sn-1 position of sn-glycerol 3-phosphate to form 1-acyl-sn-glycerol 3-phosphate (lysophosphatidic acid or LPA). Third, the enzyme 1-acyl-sn-glycerol-3-phosphate acyltransferase converts LPA into phosphatidic acid (PA or 1,2-diacyl-sn-glycerol 3-phosphate) by esterifying an acyl-group to the sn-2 position of the glycerol backbone. PA is then transferred to the inner mitochondrial membrane to continue cardiolipin synthesis. Fourth, magnesium-dependent phosphatidate cytidylyltransferase catalyzes the conversion of PA into CDP-diacylglycerol. Fifth, CDP-diacylglycerol--glycerol-3-phosphate 3-phosphatidyltransferase synthesizes phosphatidylglycerophosphate (PGP). Sixth, phosphatidylglycerophosphatase and protein-tyrosine phosphatase dephosphorylates PGP to form phosphatidylglycerol (PG). Last, cardiolipin synthase catalyzes the synthesis of cardiolipin by transferring a phosphatidyl group from a second CDP-diacylglycerol to PG. It requires a divalent metal cation cofactor.

References:
PMID 3027100, PMID 3755721, PMID 3015943, PMID 1721057, PMID 16682971, PMID 16141072